Zeatin biosynthesis in Zea mays
Subsystem of Saha2011- Genome-scale metabolic network of Zea mays (iRS1563) (LucianaMartins26/DielModels), a genome-scale metabolic model of Zea mays. It holds 14 reactions and 12 genes.
The model file names no subsystems; reactions are grouped by the subsystem or pathway that their identifiers have in BiGG, VMH, KEGG or MetaCyc, so a group may be only a fragment of its pathway.

reaction | equation | compartment | EC | gene rule | PMID
R08051_c_Day: 2-Isopentenyl-diphosphate:ATP delta2-isopentenyltransferase | ATP Day + Dimethylallyl diphosphate Day → Diphosphate Day + Isopentenyladenosine-5'-triphosphate Day | cytoplasm Day | - | (LOC100383438 and LOC103641531) or LOC100279491 | -
R08053_c_Day: R08053 | Oxygen Day + Reduced flavoprotein Day + Isopentenyladenosine-5'-triphosphate Day → H2O Day + Oxidized flavoprotein Day + trans-Zeatin riboside triphosphate Day | cytoplasm Day | - | GRMZM2G005107 and LOC103504713 | -
R08052_c_Day: 2-Isopentenyl-diphosphate:ADP delta2-isopentenyltransferase | ADP Day + Dimethylallyl diphosphate Day → Diphosphate Day + Isopentenyladenosine-5'-diphosphate Day | cytoplasm Day | - | LOC100217258 or LOC100283276 or LOC100283950 | -
R08054_c_Day: R08054 | Oxygen Day + Reduced flavoprotein Day + Isopentenyladenosine-5'-diphosphate Day → H2O Day + Oxidized flavoprotein Day + trans-Zeatin riboside diphosphate Day | cytoplasm Day | - | LOC100272448 | -
R08055_c_Day: R08055 | Oxygen Day + Reduced flavoprotein Day + N6-(delta2-Isopentenyl)-adenosine 5'-monophosphate Day → H2O Day + Oxidized flavoprotein Day + trans-Zeatin riboside monophosphate Day | cytoplasm Day | - | LOC100280714 | -
R08075_c_Day: rxn07864 | UDP-glucose Day + Zeatin Day → UDP Day + H+ Day + trans-Zeatin-7-beta-D-glucoside Day | cytoplasm Day | - | LOC103650303 | -
R08076_c_Day: rxn07865 | UDP-glucose Day + Dihydrozeatin Day → UDP Day + H+ Day + Dihydrozeatin-O-glucoside Day | cytoplasm Day | - | GRMZM2G033926 | -
R08051_c_Night: 2-Isopentenyl-diphosphate:ATP delta2-isopentenyltransferase | ATP Night + Dimethylallyl diphosphate Night → Isopentenyladenosine-5'-triphosphate Night + Diphosphate Night | cytoplasm Night | - | - | -
R08053_c_Night: R08053 | Oxygen Night + Reduced flavoprotein Night + Isopentenyladenosine-5'-triphosphate Night → trans-Zeatin riboside triphosphate Night + H2O Night + Oxidized flavoprotein Night | cytoplasm Night | - | - | -
R08052_c_Night: 2-Isopentenyl-diphosphate:ADP delta2-isopentenyltransferase | ADP Night + Dimethylallyl diphosphate Night → Isopentenyladenosine-5'-diphosphate Night + Diphosphate Night | cytoplasm Night | - | - | -
R08054_c_Night: R08054 | Oxygen Night + Reduced flavoprotein Night + Isopentenyladenosine-5'-diphosphate Night → trans-Zeatin riboside diphosphate Night + H2O Night + Oxidized flavoprotein Night | cytoplasm Night | - | - | -
R08055_c_Night: R08055 | N6-(delta2-Isopentenyl)-adenosine 5'-monophosphate Night + Oxygen Night + Reduced flavoprotein Night → trans-Zeatin riboside monophosphate Night + H2O Night + Oxidized flavoprotein Night | cytoplasm Night | - | - | -
R08075_c_Night: rxn07864 | Zeatin Night + UDP-glucose Night → trans-Zeatin-7-beta-D-glucoside Night + UDP Night + H+ Night | cytoplasm Night | - | - | -
R08076_c_Night: rxn07865 | Dihydrozeatin Night + UDP-glucose Night → Dihydrozeatin-O-glucoside Night + UDP Night + H+ Night | cytoplasm Night | - | - | -